Pseudomonas_aeruginosa_H5708_SEED_model (liaochen1988/Source_code_for_Pseudomonas_Metabolomics_Paper): Phenylpropanoid biosynthesis
Organism: Pseudomonas aeruginosa
5 reactions and 2 genes.
The model file names no subsystems; reactions are grouped by the subsystem or pathway that their identifiers have in BiGG, VMH, KEGG or MetaCyc, so a group may be only a fragment of its pathway.

1. sinapoyl aldehyde:NAD oxidoreductase, EC 1.2.1.68
   H2O + NAD + Sinapaldehyde ⇌ NADH + 2 H+ + Sinapate  (cytosol_0)
   Genes: fig|287.6619.peg.4955

2. sinapoyl aldehyde:NADP oxidoreductase, EC 1.2.1.68
   H2O + NADP + Sinapaldehyde ⇌ NADPH + 2 H+ + Sinapate  (cytosol_0)
   Genes: fig|287.6619.peg.4955

3. Coniferyl aldehyde:NAD oxidoreductase, EC 1.2.1.68
   H2O + NAD + Ferulaldehyde ⇌ NADH + 2 H+ + Ferulate  (cytosol_0)
   Genes: fig|287.6619.peg.4955

4. Coniferyl aldehyde:NADP oxidoreductase, EC 1.2.1.68
   H2O + NADP + Ferulaldehyde ⇌ NADPH + 2 H+ + Ferulate  (cytosol_0)
   Genes: fig|287.6619.peg.4955

5. Caffeoyl CoA quinate O 3 4 dihydroxycinnamoyltransferase, EC 2.3.1.133, 2.3.1.99, 3.1.2.-
   Quinate + Caffeoyl-CoA ⇌ CoA + Chlorogenate  (cytosol_0)
   Genes: fig|287.6619.peg.4303

Genes: fig|287.6619.peg.4955, fig|287.6619.peg.4303